Dioxin degradation in Listeria monocytogenes SLCC2376
Subsystem of Path2Models BMID000000142701, a genome-scale metabolic model of Listeria monocytogenes SLCC2376. It holds 2 reactions and 2 genes.
The model assigns no subsystems; reactions are grouped by the KEGG pathway of their KEGG reaction, so a group may be only a fragment of its pathway. Arrows are two-way because the pipeline did not curate directions.

reaction | equation | compartment | EC | gene rule | PMID
MNXR353_i: acetaldehyde:NAD+ oxidoreductase (CoA-acetylating) | H(+) + NADH(2-) + acetyl-CoA(4-) <-> CoA + acetaldehyde + NAD(+) | intracellular | 1.2.1.10 | LMOSLCC2376_1592 | -
MNXR59574_i: R03966 | (3E)-2-oxohex-3-enedioate <-> (3E)-2-oxohex-3-enedioate | intracellular | 5.3.2.-, 5.3.2.6 | LMOSLCC2376_2457 | -

Genes: LMOSLCC2376_2457, LMOSLCC2376_1592